Cysteine and methionine metabolism in Corynebacterium casei LMG S-19264
Subsystem of KBase model GCF_000550785.1, a genome-scale metabolic model of Corynebacterium casei LMG S-19264. It holds 14 reactions and 11 genes.
The model file names no subsystems; reactions are grouped by the subsystem or pathway that their identifiers have in BiGG, VMH, KEGG or MetaCyc, so a group may be only a fragment of its pathway.

reaction | equation | compartment | EC | gene rule | PMID
rxn00423_c0: acetyl-CoA:L-serine O-acetyltransferase | Acetyl-CoA + L-Serine => CoA + O-Acetyl-L-serine | cytosol | 2.3.1.30 | epsC | -
rxn00649_c0: O3-acetyl-L-serine:hydrogen-sulfide 2-amino-2-carboxyethyltransferase | H2S + O-Acetyl-L-serine => Acetate + L-Cysteine | cytosol | 2.5.1.47, 2.5.1.65 | CCASEI_RS01805 and cysK | -
rxn00566_c0: L-Cysteine hydrogen-sulfide-lyase (deaminating; pyruvate-forming) | H2O + L-Cysteine => NH3 + Pyruvate + H+ + H2S | cytosol | 4.1.99.1, 4.4.1.1, 4.4.1.28 | CCASEI_RS11070 | -
rxn05957_c0: O4-succinyl-L-homoserine:hydrogen sulfide S-(3-amino-3-carboxypropyl)transferase | H2S + O-Succinyl-L-homoserine => Succinate + Homocysteine | cytosol | 2.5.1.-, 2.5.1.48 | CCASEI_RS03310 | -
rxn03052_c0: 5-Methyltetrahydropteroyltri-L-glutamate:L-homocysteine S-methyltransferase | Homocysteine + 5-Methyltetrahydropteroyltri-L-glutamate <=> L-Methionine + Tetrahydropteroyltri-L-glutamate | cytosol | 2.1.1.14 | metE | -
rxn00126_c0: ATP:L-methionine S-adenosyltransferase | H2O + ATP + L-Methionine => Phosphate + PPi + S-Adenosyl-L-methionine + H+ | cytosol | 2.5.1.6 | metK | -
rxn06077_c0: L-methionine:oxidized-thioredoxin S-oxidoreductase | H2O + L-Methionine + trdox <=> L-Methionine S-oxide + trdrd | cytosol | 1.8.4.13, 1.8.4.14 | msrA | -
rxn06078_c0: O-acetyl-L-homoserine acetate-lyase (L-homocysteine forming) | H2S2O3 + O-Acetyl-L-homoserine + trdrd => Acetate + H+ + Sulfite + Homocysteine + trdox | cytosol | - | CCASEI_RS03310 | -
rxn00693_c0: 5-Methyltetrahydrofolate:L-homocysteine S-methyltransferase | Homocysteine + 5-Methyltetrahydrofolate => L-Methionine + Tetrahydrofolate | cytosol | 2.1.1.13 | - | -
rxn05108_c0: 2-keto-4-methylthiobutyrate transamination | L-Glutamate + 4-methylthio 2-oxobutyrate <=> 2-Oxoglutarate + L-Methionine | cytosol | 2.6.1.5, 2.6.1.57 | CCASEI_RS10300 | -
rxn00952_c0: O-acetyl-L-homoserine:hydrogen sulfide S-(3-amino-3-carboxypropyl)transferase | H2S + O-Acetyl-L-homoserine => Acetate + Homocysteine | cytosol | 2.5.1.49, 4.2.99.10 | CCASEI_RS03310 | -
rxn01021_c0: Methylthioadenosine methylthioribohydrolase | H2O + 5-Methylthioadenosine <=> Adenine + 5-Methylthio-D-ribose | cytosol | 3.2.2.16, 3.2.2.9 | CCASEI_RS12970 | -
rxn00143_c0: S-Adenosyl-L-homocysteine homocysteinylribohydrolase | H2O + S-Adenosyl-homocysteine <=> Adenine + S-Ribosylhomocysteine | cytosol | 3.2.2.9 | CCASEI_RS12970 | -
rxn01303_c0: Acetyl-CoA:L-homoserine O-acetyltransferase | Acetyl-CoA + L-Homoserine => CoA + O-Acetyl-L-homoserine | cytosol | 2.3.1.31 | metX | -